Diaphorobacter-nitroreducens (paromita98/RECONSTRUCTION-OF-GENOME-SCALE-METABOLIC-MODEL): glucosinolate biosynthesis from dihomomethionine
Organism: Diaphorobacter nitroreducens
7 reactions and 5 genes.

1. L-Cysteine hydrogen-sulfide-lyase (deaminating; pyruvate-forming), EC 4.4.1.1, 4.2.1.15
   H2O + L-Cysteine -> H+ + Pyruvate + NH3 + H2S  (cytosol)
   Genes: NZ_CP016278_1_1361493_1362770 or NZ_CP016278_1_3646229_3644937 or NZ_CP016278_1_561856_563037 or NZ_CP016278_1_653924_652644
   KEGG R00782; MetaNetX MNXR96994

2. L-Cystine L-Cysteine-lyase (deaminating), EC 4.4.1.1, 4.2.1.15
   H2O + L-Cystine <-> Pyruvate + NH3 + Thiocysteine  (cytosol)
   Genes: NZ_CP016278_1_1361493_1362770 or NZ_CP016278_1_3646229_3644937 or NZ_CP016278_1_561856_563037 or NZ_CP016278_1_653924_652644
   KEGG R02408; MetaNetX MNXR96943

3. Cystathionine L-homocysteine-lyase (deaminating), EC 4.4.1.13, 4.4.1.6, 4.4.1.8
   H2O + Cystathionine -> Pyruvate + NH3 + Homocysteine  (cytosol)
   Genes: NZ_CP016278_1_1346368_1345160

4. Selenocystathionine L-homocysteine-lyase (deaminating), EC 4.4.1.13, 4.4.1.6, 4.4.1.8
   H2O + Selenocystathionine -> Pyruvate + NH3 + Selenohomocysteine  (cytosol)
   Genes: NZ_CP016278_1_1346368_1345160
   KEGG R04941; MetaNetX MNXR104316

5. S-Alkyl-L-cysteine alkylthiol-lyase (deaminating), EC 4.4.1.13, 4.4.1.6, 4.4.1.8
   H2O + H+ + S-Alkyl-L-cysteine -> Pyruvate + NH3 + Alkyl thiol  (cytosol)
   Genes: NZ_CP016278_1_1346368_1345160
   KEGG R02953; MetaNetX MNXR107849

6. RS-CH2-CH(NH3+)COO- thiol-lyase (deaminating), EC 4.4.1.13, 4.4.1.6, 4.4.1.8
   H2O + H+ + S-Aryl-L-cysteine -> Pyruvate + NH3 + RSH  (cytosol)
   Genes: NZ_CP016278_1_1346368_1345160
   KEGG R03528; MetaNetX MNXR108231

7. L-cystathionine L-homocysteine-lyase (deaminating; pyruvate-forming), EC 4.4.1.13, 4.4.1.6, 4.4.1.8
   H2O + (2R)-2-azaniumyl-4-{[(2R)-2-azaniumyl-2-carboxylatoethyl]sulfanyl}butanoate -> Pyruvate + NH3 + Homocysteine  (cytosol)
   Genes: NZ_CP016278_1_1346368_1345160